One subsystem of maranas_iVS941_09292015.sbml3 (dengxiao01/model_contorl), a genome-scale metabolic model of Methanosarcina acetivorans C2A: 3 reactions and 1 gene.
The model file names no subsystems; reactions are grouped by the subsystem or pathway that their identifiers have in BiGG, VMH, KEGG or MetaCyc, so a group may be only a fragment of its pathway.

1. mnxr104308c3
   NADH + 2-sulfomethyl-L-thioproline -> sulfoethylcysteine + NAD(+)  (cytoplasm)

2. mnxr96847c3
   sulfoethylcysteine + H2O -> pyruvate + coenzyme M + NH4(+)  (cytoplasm)

3. mnxr104480c3, EC 4.1.1.79
   H(+) + 3-sulfopyruvate -> CO2 + sulfoacetaldehyde  (cytoplasm)
   Genes: comE [MA3298]

Subsystem: Coenzyme M Biosynthesis